One subsystem of SRR9220076.asm1 (Gibbons-Lab/2021_microbiome_course_data), a genome-scale metabolic model of an organism or community that the file does not name: 3 reactions and 10 genes.
The model file names no subsystems; reactions are grouped by the subsystem or pathway that their identifiers have in BiGG, VMH, KEGG or MetaCyc, so a group may be only a fragment of its pathway.

1. Alcohol dehydrogenase  glycerol  NADP, EC 1.1.1.2, 1.1.1.21, 1.1.1.372, 1.1.1.72
   D-Glyceraldehyde + H+ + NADPH <-> Glycerol + NADP+  (cytosol)
   Genes: k141_167_5 or k141_182_5 or k141_253_25 or k141_254_19 or k141_28_55 or k141_30_46
   Rhea 23592, 23593; KEGG R01041; MetaNetX MNXR95711

2. Dihydroxyacetone kinase, EC 2.7.1.29
   ATP + Dihydroxyacetone -> ADP + Dihydroxyacetone phosphate + H+  (cytosol)
   Genes: k141_232_46 or k141_268_17
   Rhea 15773, 15774; KEGG R01011; MetaNetX MNXR97361

3. D-Glyceraldehyde dehydrogenase, EC 1.2.1.3
   D-Glyceraldehyde + H2O + NAD+ -> (R)-Glycerate + 2 H+ + NADH  (cytosol)
   Genes: k141_182_6 or k141_220_9
   Rhea 30783, 30784; KEGG R01752; MetaNetX MNXR100310

Genes: k141_167_5, k141_182_5, k141_253_25, k141_254_19, k141_28_55, k141_30_46, k141_232_46, k141_268_17, k141_182_6, k141_220_9

Subsystem: Glycerolipid metabolism